One subsystem of 328812.163 (emmamglass/ProbioticsAndWomensHealth), a genome-scale metabolic model of Parabacteroides goldsteinii: 61 reactions and 47 genes.
The model file names no subsystems; reactions are grouped by the subsystem or pathway that their identifiers have in BiGG, VMH, KEGG or MetaCyc, so a group may be only a fragment of its pathway.
The model names genes by KEGG entries, such as pia:PI2015_2212. These are probably homologs, not this organism's own genes.

1. CARBPSYN-RXN, EC 6.3.5.5
   L-Glutamine + H2CO3 + H2O + 2 ATP -> L-Glutamate + Carbamoylphosphate + 2 ADP + Phosphate + 2 H+  (cytosol)
   Genes: haxi:HAALTHF_04080n or pia:PI2015_2212 or pdi:BDI_0579 or pdi:BDI_0580 or pdi:BDI_3425

2. ASPCARBTRANS-RXN, EC 2.1.3.2
   L-Aspartate + Carbamoylphosphate -> N-Carbamoyl-L-aspartate + Phosphate + H+  (cytosol)
   Genes: pdi:BDI_0840 or pdi:BDI_0841

3. Dihydroorotase, EC 3.5.2.3
   H+ + N-Carbamoyl-L-aspartate <-> H2O + S-Dihydroorotate  (cytosol)
   Genes: parc:CI960_10675

4. Dihydroorotate Dehydrogenase (Ambiguous), EC 1.3.3.1, 1.3.98.1
   S-Dihydroorotate + O2 -> H2O2 + Orotate  (cytosol)
   Genes: ldb:Ldb1530 or pdi:BDI_0543

5. (S)-Dihydroorotate:Nad+ Oxidoreductase, EC 1.3.1.14, 1.3.3.2
   NAD + S-Dihydroorotate <-> NADH + H+ + Orotate  (cytosol)
   Genes: parc:CI960_09275 or tsu:Tresu_2513

6. (S)-dihydroorotate:quinone oxidoreductase, EC 1.3.5.2
   Chinone + S-Dihydroorotate <-> Quinol + Orotate  (cytosol)
   Genes: bfg:BF638R_2276

7. OPRT, EC 2.4.2.10
   PPi + H+ + Orotidylic acid <-> PRPP + Orotate  (cytosol)
   Genes: pdi:BDI_3691

8. UMP diphosphorylase, EC 2.4.2.9
   Uracil + PRPP -> PPi + H+ + UMP  (cytosol)
   Genes: pdi:BDI_1151

9. Rxnqt-4150, EC 3.1.3.5
   H2O + UMP -> Uridine + Phosphate  (cytosol)
   Genes: gpa:GPA_27650 or pdi:BDI_2635

10. Uridine:Phosphate Alpha-D-Ribosyltransferase, EC 2.4.2.2, 2.4.2.3
   Phosphate + Uridine <-> Uracil + Ribose 1-phosphate  (cytosol)
   Genes: pdi:BDI_2117

11. deoxyuridine:orthophosphate 2-deoxy-D-ribosyltransferase, EC 2.4.2.1, 2.4.2.23, 2.4.2.3
   Phosphate + Deoxyuridine <-> Uracil + deoxyribose-1-phosphate  (cytosol)
   Genes: pdi:BDI_2117 or parc:CI960_09140

12. ITP:uridine 5'-phosphotransferase, EC 2.7.1.48
   ITP + Uridine <-> H+ + IDP + UMP  (cytosol)
   Genes: pdi:BDI_3155

13. ITP:cytidine 5'-phosphotransferase, EC 2.7.1.48
   ITP + Cytidine <-> CMP + H+ + IDP  (cytosol)
   Genes: pdi:BDI_3155

14. Ump Kinase, EC 2.7.4.14, 2.7.4.22, 2.7.4.4
   ATP + H+ + UMP <-> ADP + UDP  (cytosol)
   Genes: rho:RHOM_07605 or pdi:BDI_3739 or pdi:BDI_3371

15. dUTP:uridine 5'-phosphotransferase, EC 2.7.1.48
   Uridine + dUTP <-> H+ + UMP + dUDP  (cytosol)
   Genes: pdi:BDI_3155

16. dGTP:uridine 5'-phosphotransferase, EC 2.7.1.48
   dGTP + Uridine <-> H+ + UMP + dGDP  (cytosol)
   Genes: pdi:BDI_3155

17. GTP:uridine 5'-phosphotransferase, EC 2.7.1.48
   GTP + Uridine <-> GDP + H+ + UMP  (cytosol)
   Genes: pdi:BDI_3155

18. UTP:uridine 5'-phosphotransferase, EC 2.7.1.48
   UTP + Uridine <-> UDP + H+ + UMP  (cytosol)
   Genes: pdi:BDI_3155

19. dCTP:uridine 5'-phosphotransferase, EC 2.7.1.48
   Uridine + dCTP <-> H+ + UMP + dCDP  (cytosol)
   Genes: pdi:BDI_3155

20. dTTP:uridine 5'-phosphotransferase, EC 2.7.1.48
   Uridine + TTP <-> H+ + UMP + dTDP  (cytosol)
   Genes: pdi:BDI_3155

21. ATP:uridine 5'-phosphotransferase, EC 2.7.1.48
   ATP + Uridine <-> ADP + H+ + UMP  (cytosol)
   Genes: pdi:BDI_3155

22. dATP:uridine 5'-phosphotransferase, EC 2.7.1.48
   dATP + Uridine <-> H+ + UMP + dADP  (cytosol)
   Genes: pdi:BDI_3155

23. dATP:cytidine 5'-phosphotransferase, EC 2.7.1.48
   dATP + Cytidine <-> CMP + H+ + dADP  (cytosol)
   Genes: pdi:BDI_3155

24. Dtdp Phosphotransferase, EC 2.7.4.6
   ATP + dTDP <-> ADP + TTP  (cytosol)
   Genes: pdi:BDI_1575

25. dTTP:cytidine 5'-phosphotransferase, EC 2.7.1.48
   TTP + Cytidine <-> CMP + H+ + dTDP  (cytosol)
   Genes: pdi:BDI_3155

26. ATP:dTMP phosphotransferase, EC 2.7.4.12, 2.7.4.13, 2.7.4.9
   ATP + H+ + dTMP <-> ADP + dTDP  (cytosol)

27. Cytidylate Kinase, EC 2.7.4.14, 2.7.4.25
   ATP + H+ + dCMP <-> dCDP + ADP  (cytosol)
   Genes: rho:RHOM_07605 or pdi:BDI_3739

28. Dcdp Phosphotransferase, EC 2.7.4.6
   ATP + dCDP <-> ADP + dCTP  (cytosol)
   Genes: pdi:BDI_1575

29. 2'-Deoxyuridine 5'-Triphosphate:Oxydized-Thioredoxin 2'-Oxidoreductase, EC 1.17.4.2
   CTP + trdrd <-> dCTP + trdox + H2O  (cytosol)
   Genes: cfm:BJL90_04050

30. dCTP:cytidine 5'-phosphotransferase, EC 2.7.1.48
   dCTP + Cytidine <-> CMP + H+ + dCDP  (cytosol)
   Genes: pdi:BDI_3155

31. 2'-Deoxycytidine diphosphate:oxidized-thioredoxin 2'-oxidoreductase, EC 1.17.4.1
   CDP + trdrd <-> H2O + dCDP + trdox  (cytosol)
   Genes: pdi:BDI_0002

32. 2'-Deoxyuridine 5'-Triphosphate:Oxydized-Thioredoxin 2'-Oxidoreductase, EC 1.17.4.2
   UTP + trdrd <-> dUTP + H2O + trdox  (cytosol)
   Genes: cfm:BJL90_04050

33. Dutp Pyrophosphatase, EC 3.6.1.19, 3.6.1.23
   H2O + dUTP -> PPi + 2 H+ + dUMP  (cytosol)
   Genes: parc:CI960_21225 or pdi:BDI_3792 or pdi:BDI_3174

34. 5'-Nucleotidase (Dump), EC 3.1.3.5
   dUMP + H2O -> Deoxyuridine + Phosphate  (cytosol)
   Genes: gpa:GPA_27650 or pdi:BDI_2635

35. Deoxycytidine aminohydrolase, EC 3.5.4.14, 3.5.4.5
   H2O + H+ + Deoxycytidine <-> NH3 + Deoxyuridine  (cytosol)
   Genes: parc:CI960_16920

36. 5,10-Methylenetetrahydrofolate:dUMP C-methyltransferase, EC 2.1.1.45
   5-10-Methylenetetrahydrofolate + dUMP -> dTMP + Dihydrofolate  (cytosol)
   Genes: lbj:LBJ_0746 or pdi:BDI_3749

37. 5'-nucleotidase (dTMP), EC 3.1.3.35, 3.1.3.5
   dTMP + H2O -> Thymidine + Phosphate  (cytosol)
   Genes: gpa:GPA_27650 or pdi:BDI_2635

38. Dcmp Aminohydrolase, EC 3.5.4.12
   H2O + H+ + dCMP <-> NH3 + dUMP  (cytosol)
   Genes: pdi:BDI_0206

39. Dudp Phosphotransferase, EC 2.7.4.6
   dUDP + ATP <-> ADP + dUTP  (cytosol)
   Genes: pdi:BDI_1575

40. dUTP:cytidine 5'-phosphotransferase, EC 2.7.1.48
   dUTP + Cytidine <-> CMP + H+ + dUDP  (cytosol)
   Genes: pdi:BDI_3155

41. 2'-Deoxyuridine 5'-diphosphate:oxidized-thioredoxin, EC 1.17.4.1
   UDP + trdrd <-> H2O + dUDP + trdox  (cytosol)
   Genes: pdi:BDI_0002

42. Thioredoxin Reductase (Nadph), EC 1.6.4.5, 1.8.1.9
   NADPH + H+ + trdox <-> NADP + trdrd  (cytosol)
   Genes: tsm:ASU32_13775 or mche:BB28_13670 or bprs:CK3_07190 or tfa:BW733_11380 or riv:Riv7116_3851 or mfj:MFLOJ_11190 or pdi:BDI_0401 or daf:Desaf_2502

43. dGTP:cytidine 5'-phosphotransferase, EC 2.7.1.48
   dGTP + Cytidine <-> CMP + H+ + dGDP  (cytosol)
   Genes: pdi:BDI_3155

44. Cytidine Deaminase, EC 3.5.4.5
   H2O + H+ + Cytidine <-> NH3 + Uridine  (cytosol)
   Genes: parc:CI960_16920

45. Beta-ureidopropionase, EC 3.5.1.6
   3-Ureidopropanoate + H2O + 2 H+ -> beta-Alanine + CO2 + NH3  (cytosol)
   Genes: add:HUW48_06210

46. 3-Ureidoisobutyrate amidohydrolase, EC 3.5.1.6
   3-Ureidoisobutyrate + H2O + 2 H+ -> L-3-Amino-isobutyrate + CO2 + NH3  (cytosol)
   Genes: add:HUW48_06210

47. 5'-Nucleotidase (Dcmp), EC 3.1.3.-, 3.1.3.5
   dCMP + H2O -> Deoxycytidine + Phosphate  (cytosol)
   Genes: gpa:GPA_27650 or pdi:BDI_2635

48. Cytidine-5'-Monophosphate Phosphohydrolase, EC 3.1.3.5, 3.1.3.91
   H2O + CMP -> Cytidine + Phosphate  (cytosol)
   Genes: gpa:GPA_27650 or pdi:BDI_2635

49. UTP:cytidine 5'-phosphotransferase, EC 2.7.1.48
   UTP + Cytidine <-> UDP + CMP + H+  (cytosol)
   Genes: pdi:BDI_3155

50. ATP:cytidine 5'-phosphotransferase, EC 2.7.1.-, 2.7.1.213, 2.7.1.48
   ATP + Cytidine <-> ADP + CMP + H+  (cytosol)
   Genes: pdi:BDI_3155

51. GTP:cytidine 5'-phosphotransferase, EC 2.7.1.-, 2.7.1.48
   GTP + Cytidine <-> GDP + CMP + H+  (cytosol)
   Genes: pdi:BDI_3155

52. ODCase, EC 4.1.1.23
   Orotidylic acid + H+ -> CO2 + UMP  (cytosol)
   Genes: pdi:BDI_2103

53. Cytidylate Kinase, EC 2.7.4.14, 2.7.4.25
   ATP + CMP + H+ <-> CDP + ADP  (cytosol)
   Genes: rho:RHOM_07605 or pdi:BDI_3739

54. ATP:CDP phosphotransferase, EC 2.7.4.6
   ATP + CDP <-> ADP + CTP  (cytosol)
   Genes: pdi:BDI_1575

55. ATP:UDP phosphotransferase, EC 2.7.4.6
   ATP + UDP <-> ADP + UTP  (cytosol)
   Genes: pdi:BDI_1575

56. CTP synthase, EC 6.3.4.2
   H2O + ATP + L-Glutamine + UTP -> ADP + Phosphate + L-Glutamate + CTP + 2 H+  (cytosol)
   Genes: pdi:BDI_0519 or hhm:BN341_18130

57. Utp:Ammonia Ligase (Adp-Forming), EC 6.3.4.2
   ATP + NH3 + UTP -> ADP + Phosphate + CTP + 2 H+  (cytosol)
   Genes: pdi:BDI_0519 or hhm:BN341_18130

58. Atp:2'-Deoxy-5-Hydroxymethylcytidine-5'-Diphosphate Phosphotransferase, EC 2.7.4.6
   2'-Deoxy-5-hydroxymethylcytidine-5'-diphosphate + ATP <-> 2'-Deoxy-5-hydroxymethylcytidine-5'-triphosphate + ADP  (cytosol)
   Genes: pdi:BDI_1575

59. 3-Hydroxypropionate:Nadp+ Oxidoreductase, EC 1.1.1.-, 1.1.1.298
   Hydracrylic acid + NADP <-> 3-Oxopropanoate + NADPH + H+  (cytosol)
   Genes: sers:SERRSCBI_10890

60. 5-Methylcytosine aminohydrolase, EC 3.5.4.1
   5-Methylcytosine + H2O + H+ <-> Thymine + NH3  (cytosol)
   Genes: loki:Lokiarch_40350

61. Cytosine aminohydrolase, EC 3.5.4.1
   Cytosine + H2O + H+ -> NH3 + Uracil  (cytosol)
   Genes: loki:Lokiarch_40350

Genes: cfm:BJL90_04050, haxi:HAALTHF_04080n, pia:PI2015_2212, pdi:BDI_0579, pdi:BDI_0580, pdi:BDI_3425, add:HUW48_06210, ldb:Ldb1530, pdi:BDI_0543, gpa:GPA_27650, pdi:BDI_2635, parc:CI960_09275, tsu:Tresu_2513, lbj:LBJ_0746, pdi:BDI_3749, tsm:ASU32_13775, mche:BB28_13670, bprs:CK3_07190, tfa:BW733_11380, riv:Riv7116_3851, mfj:MFLOJ_11190, pdi:BDI_0401, daf:Desaf_2502, parc:CI960_21225, pdi:BDI_3792, pdi:BDI_3174, pdi:BDI_2117, parc:CI960_09140, pdi:BDI_0206, pdi:BDI_2103, rho:RHOM_07605, pdi:BDI_3739, pdi:BDI_3371, pdi:BDI_0840, pdi:BDI_0841, bfg:BF638R_2276, pdi:BDI_1575, pdi:BDI_3155, sers:SERRSCBI_10890, pdi:BDI_0002, parc:CI960_16920, loki:Lokiarch_40350, pdi:BDI_0519, hhm:BN341_18130, pdi:BDI_3691, parc:CI960_10675, pdi:BDI_1151

Subsystem: Pyrimidine metabolism